One subsystem of AGORA2 Eggerthella lenta DSM 2243, a genome-scale metabolic model of Eggerthella lenta DSM 2243, version 2.01: 5 reactions and 2 genes.

reaction | equation | compartment | EC | gene rule | PMID
(S)-2,3-epoxysqualene synthase | lanosterol -> (S)-2,3-epoxysqualene | cytosol | 5.4.99.7 | - | -
Squalene epoxidase, endoplasmic reticular (nad[c]), reversed | (S)-2,3-epoxysqualene + H2O + NAD+ -> H+ + NADH + O2 + squalene | cytosol | 1.14.13.132 | - | -
Farnesyl diphosphate synthase | NADP+ + 2 Diphosphate + squalene -> 2 Farnesyl diphosphate + H+ + NADPH | cytosol | 2.5.1.21 | - | -
Farnesyltranstransferase | Farnesyl diphosphate + Isopentenyl diphosphate -> 2-trans,6-trans,10-trans-geranylgeranyl diphosphate(3-) + Diphosphate | cytosol | 2.5.1.29 | g.1738.peg.1696 | -
Farnesyltranstransferase (Trans, Trans, Cis-Geranylgeranyl Diphosphate-Generating) | Farnesyl diphosphate + Isopentenyl diphosphate -> Diphosphate + trans,trans,cis-Geranylgeranyl diphosphate | cytosol | 2.5.1.- | g.1738.peg.2367 | -

Subsystem: Cholesterol metabolism